One subsystem of Peptostreptococcaceae_MAG_01_testmultiplegenomes (TheMEMOLab/SalmonMicrobialGenomeAtlas_SMGA), a genome-scale metabolic model of an organism or community that the file does not name: 21 reactions and 19 genes.

1. Aldehyde Dehydrogenase (Acetaldehyde, NAD), EC 1.2.1.3, 1.2.1.5
   Acetaldehyde + H2O + NAD+ -> Acetate + 2 H+ + NADH  (cytosol)
   Genes: Peptostreptococcaceae_MAG_01__testmultiplegenomes.RAST.CDS.2237

2. Aldehyde Dehydrogenase (Acetaldehyde, NADP), EC 1.2.1.-, 1.2.1.4, 1.2.1.5
   Acetaldehyde + H2O + NADP+ -> Acetate + 2 H+ + NADPH  (cytosol)
   Genes: Peptostreptococcaceae_MAG_01__testmultiplegenomes.RAST.CDS.686

3. fructose-1-phosphate kinase, EC 2.7.1.56
   ATP + D-Fructose 1-phosphate -> ADP + D-Fructose 1,6-bisphosphate + H+  (cytosol)
   Genes: Peptostreptococcaceae_MAG_01__testmultiplegenomes.RAST.CDS.178

4. Fructose-Bisphosphate Aldolase, EC 4.1.2.13
   D-Fructose 1,6-bisphosphate <-> Dihydroxyacetone phosphate + Glyceraldehyde 3-phosphate  (cytosol)
   Genes: Peptostreptococcaceae_MAG_01__testmultiplegenomes.RAST.CDS.279 or Peptostreptococcaceae_MAG_01__testmultiplegenomes.RAST.CDS.1599 or Peptostreptococcaceae_MAG_01__testmultiplegenomes.RAST.CDS.1485

5. Triose-Phosphate Isomerase, EC 5.3.1.1
   Dihydroxyacetone phosphate <-> Glyceraldehyde 3-phosphate  (cytosol)
   Genes: Peptostreptococcaceae_MAG_01__testmultiplegenomes.RAST.CDS.388

6. glucose-1-phosphate adenylyltransferase, EC 2.7.7.27
   ATP + D-Glucose 1-phosphate + H+ -> ADP alpha-D-glucoside(2-) + Diphosphate  (cytosol)
   Genes: Peptostreptococcaceae_MAG_01__testmultiplegenomes.RAST.CDS.1435 and (Peptostreptococcaceae_MAG_01__testmultiplegenomes.RAST.CDS.1434 or Peptostreptococcaceae_MAG_01__testmultiplegenomes.RAST.CDS.843)

7. L-Lactate Dehydrogenase, EC 1.1.1.27
   L-lactate + NAD+ <-> H+ + NADH + Pyruvate  (cytosol)
   Genes: Peptostreptococcaceae_MAG_01__testmultiplegenomes.RAST.CDS.253

8. Pyruvate,phosphate dikinase., EC 2.7.9.1
   ATP + phosphate + Pyruvate -> AMP + H+ + Phosphoenolpyruvate + Diphosphate  (cytosol)
   Genes: Peptostreptococcaceae_MAG_01__testmultiplegenomes.RAST.CDS.298

9. Pyruvate Kinase, EC 2.7.1.40
   ADP + H+ + Phosphoenolpyruvate -> ATP + Pyruvate  (cytosol)
   Genes: Peptostreptococcaceae_MAG_01__testmultiplegenomes.RAST.CDS.2050 or Peptostreptococcaceae_MAG_01__testmultiplegenomes.RAST.CDS.815

10. phosphoenolpyruvate synthase, EC 2.7.9.2
   ATP + H2O + Pyruvate -> AMP + 2 H+ + Phosphoenolpyruvate + phosphate  (cytosol)
   Genes: Peptostreptococcaceae_MAG_01__testmultiplegenomes.RAST.CDS.215

11. GTP:Pyruvate O2-Phosphotransferase
   GDP + H+ + Phosphoenolpyruvate -> GTP + Pyruvate  (cytosol)
   Genes: Peptostreptococcaceae_MAG_01__testmultiplegenomes.RAST.CDS.815 or Peptostreptococcaceae_MAG_01__testmultiplegenomes.RAST.CDS.2050

12. CTP:Pyruvate O2-Phosphotransferase
   CDP + H+ + Phosphoenolpyruvate -> CTP + Pyruvate  (cytosol)
   Genes: Peptostreptococcaceae_MAG_01__testmultiplegenomes.RAST.CDS.2050 or Peptostreptococcaceae_MAG_01__testmultiplegenomes.RAST.CDS.815

13. UTP:Pyruvate O2-Phosphotransferase
   H+ + Phosphoenolpyruvate + UDP -> Pyruvate + UTP  (cytosol)
   Genes: Peptostreptococcaceae_MAG_01__testmultiplegenomes.RAST.CDS.2050 or Peptostreptococcaceae_MAG_01__testmultiplegenomes.RAST.CDS.815

14. DATP:Pyruvate O2-Phosphotransferase, EC 2.7.1.40
   dADP + H+ + Phosphoenolpyruvate -> dATP + Pyruvate  (cytosol)
   Genes: Peptostreptococcaceae_MAG_01__testmultiplegenomes.RAST.CDS.815 or Peptostreptococcaceae_MAG_01__testmultiplegenomes.RAST.CDS.2050

15. DATP:Pyruvate O2-Phosphotransferase
   dGDP + H+ + Phosphoenolpyruvate -> dGTP + Pyruvate  (cytosol)
   Genes: Peptostreptococcaceae_MAG_01__testmultiplegenomes.RAST.CDS.2050 or Peptostreptococcaceae_MAG_01__testmultiplegenomes.RAST.CDS.815

16. pyruvate dehydrogenase (dihydrolipoamide dehydrogenase)
   dihydrolipoamide + NAD+ -> H+ + lipoamide + NADH  (cytosol)
   Genes: Peptostreptococcaceae_MAG_01__testmultiplegenomes.RAST.CDS.1647

17. Phosphofructokinase, EC 2.7.1.11
   ATP + D-Fructose 6-phosphate -> ADP + D-Fructose 1,6-bisphosphate + H+  (cytosol)
   Genes: Peptostreptococcaceae_MAG_01__testmultiplegenomes.RAST.CDS.816

18. Phosphofructokinase, EC 2.7.1.11, 2.7.1.144, 2.7.1.56
   ATP + D-Tagatose 6-phosphate -> ADP + H+ + D-Tagatose 1,6-biphosphate  (cytosol)
   Genes: Peptostreptococcaceae_MAG_01__testmultiplegenomes.RAST.CDS.816

19. Phosphoglycerate Mutase, EC 5.4.2.1, 5.4.2.11, 5.4.2.12
   D-Glycerate 2-phosphate <-> 3-Phospho-D-glycerate  (cytosol)
   Genes: Peptostreptococcaceae_MAG_01__testmultiplegenomes.RAST.CDS.387

20. phosphoglucomutase
   beta D-Glucose 1-phosphate <-> beta-D-glucose 6-phosphate  (cytosol)
   Genes: Peptostreptococcaceae_MAG_01__testmultiplegenomes.RAST.CDS.1130

21. D-Glyceraldehyde:NAD+ Oxidoreductase Ec:1.2.1.3
   D-Glyceraldehyde + H2O + NAD+ <-> D-glycerate + 2 H+ + NADH  (cytosol)
   Genes: Peptostreptococcaceae_MAG_01__testmultiplegenomes.RAST.CDS.2237

Subsystem: Glycolysis/gluconeogenesis